Methane metabolism - Pseudoalteromonas sp. SM9913
KEGG pathway psm00680
Organism: Pseudoalteromonas sp. SM9913 (Prokaryotes > Bacteria > other Gammaproteobacteria > Pseudoalteromonas)
Derived from the reference map by orthology, which does not show that the pathway is active here.
Class: Metabolism > Energy metabolism

Methane is metabolized principally by methanotrophs and methanogens in the global carbon cycle. Methanotrophs consume methane as the only source of carbon, while methanogens produce methane as a metabolic byproduct. Methylotrophs, which are microorganisms that can obtain energy for growth by oxidizing one-carbon compounds, such as methanol and methane, are situated between methanotrophs and methanogens. Methanogens can obtain energy for growth by converting a limited number of substrates to methane under anaerobic conditions. Three types of methanogenic pathways are known: CO2 to methane, methanol to methane, and acetate to methane. Methanogens use 2-mercaptoethanesulfonate (CoM; coenzyme M) as the terminal methyl carrier in methanogenesis and have four enzymes for CoM biosynthesis. Coenzyme B-Coenzyme M heterodisulfide reductase (Hdr), requiring for the final reaction steps of methanogenic pathway, is divided into two types: cytoplasmic HdrABC in most methanogens and membrane-bound HdrED in Methanosarcina species. In methanotrophs and methyltrophs methane is oxidized to form formaldehyde, which is at the diverging point for further oxidation to CO2 for energy source and assimilation for biosynthesis. There are three pathways that convert formaldehyde to C2 or C3 compounds: serine pathway, ribulose monophosphate pathway, and xylulose monophosphate pathway. The first two pathways are found in prokaryotes and the third is found in yeast. As a special case of methylotrophs, various amines can be used as carbon sources in trimethylamine metabolism.

## Serine biosynthesis, glycerate-3P => serine (module M00020, complete in this genome)
1. 3-Phospho-D-glycerate => 3-Phosphonooxypyruvate. 3-Phospho-D-glycerate + NAD+ <=> 3-Phosphonooxypyruvate + NADH + H+ (R01513, EC 1.1.1.95). Catalysed by D-3-phosphoglycerate dehydrogenase / 2-oxoglutarate reductase: serA (PSM_A2397).
2. 3-Phosphonooxypyruvate => O-Phospho-L-serine. O-Phospho-L-serine + 2-Oxoglutarate <=> 3-Phosphonooxypyruvate + L-Glutamate (R04173, EC 2.6.1.52). Catalysed by phosphoserine aminotransferase: serC (PSM_A1465).
3. O-Phospho-L-serine => L-Serine. O-Phospho-L-serine + H2O <=> L-Serine + Orthophosphate (R00582, EC 3.1.3.3). Catalysed by phosphoserine phosphatase: serB (PSM_A2401).

## Formaldehyde assimilation, serine pathway (module M00346, partly present)
1. Glycine => L-Serine. 5,10-Methylenetetrahydrofolate + Glycine + H2O <=> Tetrahydrofolate + L-Serine (R00945, EC 2.1.2.1). Catalysed by glycine hydroxymethyltransferase: glyA (PSM_A0700).
2. L-Serine => Hydroxypyruvate. Reaction R00588. No gene is listed for this step.
3. Hydroxypyruvate => D-Glycerate. D-Glycerate + NAD+ <=> Hydroxypyruvate + NADH + H+ (R01388, EC 1.1.1.29). Catalysed by glycerate dehydrogenase: PSM_A2599.
4. D-Glycerate => 2-Phospho-D-glycerate. Reaction R08572. No gene is listed for this step.
5. 2-Phospho-D-glycerate <=> Phosphoenolpyruvate. 2-Phospho-D-glycerate <=> Phosphoenolpyruvate + H2O (R00658, EC 4.2.1.11). Catalysed by enolase 1/2/3: eno (PSM_A2326).
6. Phosphoenolpyruvate => Oxaloacetate. Orthophosphate + Oxaloacetate <=> H2O + Phosphoenolpyruvate + CO2 (R00345, EC 4.1.1.31). Catalysed by phosphoenolpyruvate carboxylase: ppc (PSM_B0388).
7. Oxaloacetate => (S)-Malate. (S)-Malate + NAD+ <=> Oxaloacetate + NADH + H+ (R00342, EC 1.1.1.37). Catalysed by malate dehydrogenase: mdh (PSM_A2695).
8. (S)-Malate => L-Malyl-CoA. Reaction R01256. No gene is listed for this step.
9. L-Malyl-CoA => Glyoxylate. Reaction R00473. No gene is listed for this step.
10. Glyoxylate => Glycine. Reaction R00588. No gene is listed for this step.

## Formaldehyde assimilation, xylulose monophosphate pathway (module M00344, partly present)
1. Formaldehyde => Glycerone. Reaction R01440. No gene is listed for this step.
2. Glycerone => Glycerone phosphate. Reaction R01011. No gene is listed for this step.
3. Glycerone phosphate <=> D-Fructose 1,6-bisphosphate. D-Fructose 1,6-bisphosphate <=> Glycerone phosphate + D-Glyceraldehyde 3-phosphate (R01068, EC 4.1.2.13). Catalysed by fructose-bisphosphate aldolase, class II: fbaA (PSM_A2465).
4. D-Fructose 1,6-bisphosphate => D-Fructose 6-phosphate. D-Fructose 1,6-bisphosphate + H2O <=> D-Fructose 6-phosphate + Orthophosphate (R00762, EC 3.1.3.11). Catalysed by fructose-1,6-bisphosphatase I: fbp (PSM_A0355).

## Further reactions
  Acetate <=> Acetyl phosphate. ATP + Acetate <=> ADP + Acetyl phosphate (R00315, EC 2.7.2.1). Catalysed by acetate kinase: PSM_A1359.
  Acetyl phosphate <=> Acetyl-CoA. Acetyl-CoA + Orthophosphate <=> CoA + Acetyl phosphate (R00230, EC 2.3.1.8). Catalysed by phosphate acetyltransferase: PSM_A1358.
  Acetate <=> Acetyl-CoA. ATP + Acetate + CoA <=> AMP + Diphosphate + Acetyl-CoA (R00235, EC 6.2.1.1). Catalysed by acetyl-CoA synthetase: acs (PSM_A2364).
  (2R)-3-Sulfolactate => 3-Sulfopyruvate. (2R)-3-Sulfolactate + NAD+ <=> 3-Sulfopyruvate + NADH + H+ (R07136, EC 1.1.1.37). Catalysed by malate dehydrogenase: mdh.
  D-Fructose 6-phosphate => D-Fructose 1,6-bisphosphate. ATP + D-Fructose 6-phosphate <=> ADP + D-Fructose 1,6-bisphosphate (R00756, EC 2.7.1.11). Catalysed by 6-phosphofructokinase 1: PSM_A1533.
  L-Serine => 5,10-Methylenetetrahydromethanopterin. L-Serine + 5,6,7,8-Tetrahydromethanopterin <=> 5,10-Methylenetetrahydromethanopterin + Glycine + H2O (R09099, EC 2.1.2.1). Catalysed by glycine hydroxymethyltransferase: glyA.
  2-Phospho-D-glycerate <=> 3-Phospho-D-glycerate (R01518, EC 5.4.2.11, 5.4.2.12). Catalysed by 2,3-bisphosphoglycerate-dependent phosphoglycerate mutase: PSM_A2178; 2,3-bisphosphoglycerate-independent phosphoglycerate mutase: gpmM (PSM_A2726).
  Pyruvate => Phosphoenolpyruvate. ATP + Pyruvate + H2O <=> AMP + Phosphoenolpyruvate + Orthophosphate (R00199, EC 2.7.9.2). Catalysed by pyruvate, water dikinase: ppsA (PSM_B0636).
  S-(Hydroxymethyl)glutathione => S-Formylglutathione. S-(Hydroxymethyl)glutathione + NAD+ <=> S-Formylglutathione + NADH + H+ (R06983, EC 1.1.1.284). Catalysed by S-(hydroxymethyl)glutathione dehydrogenase / alcohol dehydrogenase: adhC (PSM_A1422).
  S-Formylglutathione => Formate. S-Formylglutathione + H2O <=> Formate + Glutathione (R00527, EC 3.1.2.12). Catalysed by S-formylglutathione hydrolase: PSM_A1421.

## Modules complete in this genome
  Serine biosynthesis, glycerate-3P => serine (M00020)
